One subsystem of LF82 (PaulineGHG/aucomana), a genome-scale metabolic model of an organism or community that the file does not name: 4 reactions and 5 genes.

reaction | equation | compartment | EC | gene rule | PMID
MTA/SAH nucleosidase | S-adenosyl-L-homocysteine + H2O -> S-ribosyl-L-homocysteine + adenine | cytosol | - | LF82_1409 | -
S-ribosylhomocysteine lyase | S-ribosyl-L-homocysteine -> L-homocysteine + autoinducer 2 | cytosol | - | LF82_1237 | -
Methionine synthase | 5-methyltetrahydropteroyl tri-L-glutamate + L-homocysteine -> tetrahydropteroyl tri-L-glutamate + L-methionine | cytosol | - | (LF82_1323) or (LF82_1320) | -
S-adenosylmethionine synthetase | ATP + H2O + L-methionine -> S-adenosyl-L-methionine + phosphate + diphosphate | cytosol | - | LF82_1326 | -

Genes: LF82_1409, LF82_1323, LF82_1320, LF82_1237, LF82_1326

Subsystem: S-adenosyl-L-methionine salvage I